ModelinRefCondition_mgdg180_c (bgoli/cbmpy-dev): Galactolipids metabolism
Organism: an organism or community that the file does not name
23 reactions.
The model file names no subsystems; reactions are grouped by the subsystem or pathway that their identifiers have in BiGG, VMH, KEGG or MetaCyc, so a group may be only a fragment of its pathway.

- H2O + 1,2-dioctadec-6-9-12-trienoyl-sn-glycerol 3-phosphate => Phosphate + 1,2-Diacyl-sn-glycerol (dioctadec-6-9-12-trienoyl, n-C18_3) in the cytosol. Phosphatidate phosphatase (n-C18_3), no gene assigned.
- UDPgalactose + 1,2-Diacyl-sn-glycerol (dioctadec-6-9-12-trienoyl, n-C18_3) => H+ + UDP + 1,2-Diacyl-3-beta-D-galactosyl-sn-glycerol (n-C18_3) in the cytosol. UDPgalactose_1,2-diacylglycerol 3-beta-D-galactosyltransferase (n-C18_3), no gene assigned.
- UDPgalactose + 1,2-Diacyl-3-beta-D-galactosyl-sn-glycerol (n-C18_3) => UDP + Digalactosyl-diacylglycerol(n-C18_3) in the cytosol. digalactosyldiacylglycerol synthase (n-C18_3), no gene assigned.
- H2O + 1,2-dioctadec-9-enoyl-sn-glycerol 3-phosphate => Phosphate + 1,2-Diacyl-sn-glycerol (dioctadec-9-enoyl, n-C18_1) in the cytosol. Phosphatidate phosphatase (n-C18_1), no gene assigned.
- UDPgalactose + 1,2-Diacyl-sn-glycerol (dioctadec-9-enoyl, n-C18_1) => H+ + UDP + 1,2-Diacyl-3-beta-D-galactosyl-sn-glycerol (n-C18_1) in the cytosol. UDPgalactose_1,2-diacylglycerol 3-beta-D-galactosyltransferase (n-C18_1), no gene assigned.
- UDPgalactose + 1,2-Diacyl-3-beta-D-galactosyl-sn-glycerol (n-C18_1) => UDP + Digalactosyl-diacylglycerol(n-C18_1) in the cytosol. digalactosyldiacylglycerol synthase (n-C18_1), no gene assigned.
- H2O + 1,2-dioctadec-6-9-12-15-tetraenoyl-sn-glycerol 3-phosphate => Phosphate + 1,2-Diacyl-sn-glycerol (dioctadec-6-9-12-15-tetraenoyl, n-C18_4) in the cytosol. Phosphatidate phosphatase (n-C18_4), no gene assigned.
- UDPgalactose + 1,2-Diacyl-sn-glycerol (dioctadec-6-9-12-15-tetraenoyl, n-C18_4) => H+ + UDP + 1,2-Diacyl-3-beta-D-galactosyl-sn-glycerol (n-C18_4) in the cytosol. UDPgalactose_1,2-diacylglycerol 3-beta-D-galactosyltransferase (n-C18_4), no gene assigned.
- UDPgalactose + 1,2-Diacyl-3-beta-D-galactosyl-sn-glycerol (n-C18_4) => UDP + Digalactosyl-diacylglycerol(n-C18_4) in the cytosol. digalactosyldiacylglycerol synthase (n-C18_4), no gene assigned.
- H2O + 1,2-dioctadec-9-12-dienoyl-sn-glycerol 3-phosphate => Phosphate + 1,2-Diacyl-sn-glycerol (dioctadec-9-12-dienoyl, n-C18_2) in the cytosol. Phosphatidate phosphatase (n-C18_2), no gene assigned.
- UDPgalactose + 1,2-Diacyl-sn-glycerol (dioctadec-9-12-dienoyl, n-C18_2) => H+ + UDP + 1,2-Diacyl-3-beta-D-galactosyl-sn-glycerol (n-C18_2) in the cytosol. UDPgalactose_1,2-diacylglycerol 3-beta-D-galactosyltransferase (n-C18_2), no gene assigned.
- UDPgalactose + 1,2-Diacyl-3-beta-D-galactosyl-sn-glycerol (n-C18_2) => UDP + Digalactosyl-diacylglycerol(n-C18_2) in the cytosol. digalactosyldiacylglycerol synthase (n-C18_2), no gene assigned.
- UDPgalactose + 1,2-Diacyl-sn-glycerol (dihexadecanoyl, n-C16_0) => H+ + 1,2-Diacyl-3-beta-D-galactosyl-sn-glycerol (n-C16) + UDP in the cytosol. UDPgalactose_1,2-diacylglycerol 3-beta-D-galactosyltransferase (n-C16_0), no gene assigned.
- UDPgalactose + 1,2-Diacyl-3-beta-D-galactosyl-sn-glycerol (n-C16) => Digalactosyl-diacylglycerol(n-C16) + UDP in the cytosol. digalactosyldiacylglycerol synthase (n-C16_0), no gene assigned.
- UDPgalactose + 1,2-Diacyl-sn-glycerol (dihexadec-9-enoyl, n-C16_1) => H+ + UDP + 1,2-Diacyl-3-beta-D-galactosyl-sn-glycerol (n-C16_1) in the cytosol. UDPgalactose_1,2-diacylglycerol 3-beta-D-galactosyltransferase (n-C16_1), no gene assigned.
- UDPgalactose + 1,2-Diacyl-3-beta-D-galactosyl-sn-glycerol (n-C16_1) => UDP + Digalactosyl-diacylglycerol(n-C16_1) in the cytosol. digalactosyldiacylglycerol synthase (n-C16_1), no gene assigned.
- UDPgalactose + 1,2-Diacyl-sn-glycerol (dioctadec-11-enoyl, n-C18_1) => H+ + UDP + 1,2-Diacyl-3-beta-D-galactosyl-sn-glycerol (n-C18_1) in the cytosol. UDPgalactose_1,2-diacylglycerol 3-beta-D-galactosyltransferase (n-C18_1), no gene assigned.
- UDPgalactose + 1,2-Diacyl-3-beta-D-galactosyl-sn-glycerol (n-C18_1) => UDP + Digalactosyl-diacylglycerol(n-C18_1) in the cytosol. digalactosyldiacylglycerol synthase (n-C18_1), no gene assigned.
- UDPgalactose + 1,2-Diacyl-sn-glycerol (dioctadecanoyl, n-C18_0) => H+ + UDP + 1,2-Diacyl-3-beta-D-galactosyl-sn-glycerol (n-C18_0) in the cytosol. UDPgalactose_1,2-diacylglycerol 3-beta-D-galactosyltransferase (n-C18_0), no gene assigned.
- UDPgalactose + 1,2-Diacyl-3-beta-D-galactosyl-sn-glycerol (n-C18_0) => UDP + Digalactosyl-diacylglycerol(n-C18_0) in the cytosol. digalactosyldiacylglycerol synthase (n-C18_0), no gene assigned.
- H2O + 1,2-dioctadec-9-12-15-trienoyl-sn-glycerol 3-phosphate => Phosphate + 1,2-Diacyl-sn-glycerol (dioctadec-9-12-15-trienoyl, n-C18_3) in the cytosol. Phosphatidate phosphatase (n-C18_3), no gene assigned.
- UDPgalactose + 1,2-Diacyl-sn-glycerol (dioctadec-9-12-15-trienoyl, n-C18_3) => H+ + UDP + 1,2-Diacyl-3-beta-D-galactosyl-sn-glycerol (n-C18_3) in the cytosol. UDPgalactose_1,2-diacylglycerol 3-beta-D-galactosyltransferase (n-C18_3), no gene assigned.
- UDPgalactose + 1,2-Diacyl-3-beta-D-galactosyl-sn-glycerol (n-C18_3) => UDP + Digalactosyl-diacylglycerol(n-C18_3) in the cytosol. digalactosyldiacylglycerol synthase (n-C18_3), no gene assigned.